Pathway: Metabolic pathways - Vibrio vulnificus 93U204 (part 7 of 9)
KEGG pathway vvl01100
Organism: Vibrio vulnificus 93U204 (Prokaryotes > Bacteria > other Gammaproteobacteria > Vibrio)
The steps and any description are KEGG's general ones. This genome's genes are matched to them by orthology.

Further reactions
* Methylglyoxal <=> Hydroxyacetone. Methylglyoxal + NADPH + H+ <=> Hydroxyacetone + NADP+ (R02528, EC 1.1.1.-). Catalysed by NADP-dependent alcohol dehydrogenase: VV93_v1c37140.
* Phosphoenolpyruvate <=> Pyruvate. Nucleoside triphosphate + Pyruvate <=> NDP + Phosphoenolpyruvate (R02320, EC 2.7.1.40). Catalysed by pyruvate kinase: VV93_v1c04660, VV93_v1c12070, VV93_v1c37090.
* Oxaloacetate <=> L-Aspartate. L-Aspartate + H2O + Oxygen <=> Oxaloacetate + Ammonia + Hydrogen peroxide (R00357, EC 1.4.3.16). Catalysed by L-aspartate oxidase: VV93_v1c25470.
* Oxaloacetate <=> Pyruvate. Oxaloacetate + 2 Sodium cation <=> Pyruvate + CO2 + 2 Sodium cation (R12212, EC 7.2.4.2). Catalysed by oxaloacetate decarboxylase (Na+ extruding) subunit alpha: VV93_v1c25100; oxaloacetate decarboxylase (Na+ extruding) subunit gamma: VV93_v1c25110; carboxybiotin decarboxylase: VV93_v1c25090.
* Glyoxylate <=> Glycolate. Glycolate + NAD+ <=> Glyoxylate + NADH + H+ (R00717, EC 1.1.1.29). Catalysed by glycerate dehydrogenase: VV93_v1c26460.
* 2-Oxoglutarate <=> Succinyl-CoA. 2-Oxoglutarate + CoA + NAD+ <=> Succinyl-CoA + CO2 + NADH + H+ (R08549, EC 1.2.1.105). Catalysed by 2-oxoglutarate dehydrogenase E1 component: sucA; dihydrolipoyl dehydrogenase: VV93_v1c24830; 2-oxoglutarate dehydrogenase E2 component (dihydrolipoamide succinyltransferase): sucB.
* D-Glutamate <=> D-Glutamine. D-Glutamine + H2O <=> D-Glutamate + Ammonia (R01579, EC 3.5.1.2). Catalysed by glutaminase: VV93_v1c25880.
* L-Glutamine <=> D-Glutamine (R00579, EC 5.1.1.10). Catalysed by amino-acid racemase: alr.
* 5'-Methylthioadenosine <=> 5'-S-Methyl-5'-thioinosine. 5'-Methylthioadenosine + H2O <=> 5'-S-Methyl-5'-thioinosine + Ammonia (R09660, EC 3.5.4.31). Catalysed by 5-methylthioadenosine/S-adenosylhomocysteine deaminase: VV93_v1c27900.
* 2-Methylprop-2-enoyl-CoA <=> (S)-3-Hydroxyisobutyryl-CoA. 2-Methylprop-2-enoyl-CoA + H2O <=> (S)-3-Hydroxyisobutyryl-CoA (R04224, EC 4.2.1.17). Catalysed by 3-hydroxyacyl-CoA dehydrogenase / enoyl-CoA hydratase / 3-hydroxybutyryl-CoA epimerase: fadJ; 3-hydroxyacyl-CoA dehydrogenase / enoyl-CoA hydratase / 3-hydroxybutyryl-CoA epimerase / enoyl-CoA isomerase: fadB.
* (S)-3-Hydroxyisobutyrate <=> (S)-Methylmalonate semialdehyde. (S)-3-Hydroxyisobutyrate + NAD+ <=> (S)-Methylmalonate semialdehyde + NADH + H+ (R05066, EC 1.1.1.31). Catalysed by 3-hydroxyisobutyrate dehydrogenase: VV93_v1c39800.
* (S)-Methylmalonate semialdehyde <=> Propanoyl-CoA. (S)-Methylmalonate semialdehyde + CoA + NAD+ <=> Propanoyl-CoA + CO2 + NADH + H+ (R00935, EC 1.2.1.27). Catalysed by malonate-semialdehyde dehydrogenase (acetylating) / methylmalonate-semialdehyde dehydrogenase: VV93_v1c39840.
* 2-Methylpropanoyl-CoA <=> [Dihydrolipoyllysine-residue (2-methylpropanoyl)transferase] S-(2-methylpropanoyl)dihydrolipoyllysine. 2-Methylpropanoyl-CoA + Enzyme N6-(dihydrolipoyl)lysine <=> CoA + [Dihydrolipoyllysine-residue (2-methylpropanoyl)transferase] S-(2-methylpropanoyl)dihydrolipoyllysine (R02662, EC 2.3.1.168). Catalysed by 2-oxoisovalerate dehydrogenase E2 component (dihydrolipoyl transacylase): pdhC.
* (9Z,12Z,15Z)-Octadecatrienoic acid <=> Phosphatidylcholine. Phosphatidylcholine + H2O <=> 1-Acyl-sn-glycero-3-phosphocholine + (9Z,12Z,15Z)-Octadecatrienoic acid (R07859, EC 3.1.1.4). Catalysed by phospholipase A1/A2: VV93_v1c13750.
* (9Z,12Z,15Z)-Octadecatrienoic acid <=> Phosphatidylcholine. Phosphatidylcholine + H2O <=> 2-Acyl-sn-glycero-3-phosphocholine + (9Z,12Z,15Z)-Octadecatrienoic acid (R07860, EC 3.1.1.32). Catalysed by phospholipase A1/A2: VV93_v1c13750.
* D-Phenylalanine <=> Phenylpyruvate. D-Phenylalanine + H2O + Quinone <=> Phenylpyruvate + Ammonia + Hydroquinone (R01374, EC 1.4.5.1). Catalysed by D-amino-acid dehydrogenase: VV93_v1c07260.
* Phenylpyruvate <=> 2-Hydroxyphenylacetate. Phenylpyruvate + Oxygen <=> 2-Hydroxyphenylacetate + CO2 (R01372, EC 1.13.11.27). Catalysed by 4-hydroxyphenylpyruvate dioxygenase: VV93_v1c14040.
* L-Phenylalanine <=> N-Acetyl-L-phenylalanine. Acetyl-CoA + L-Phenylalanine <=> CoA + N-Acetyl-L-phenylalanine (R00693, EC 2.3.1.53). Catalysed by L-phenylalanine/L-methionine N-acetyltransferase: VV93_v1c33290.
* L-Phenylalanine <=> 2-Phenylacetamide. L-Phenylalanine + Oxygen <=> 2-Phenylacetamide + CO2 (R00698, EC 1.11.1.21). Catalysed by catalase-peroxidase: VV93_v1c14140.
* L-Phenylalanine <=> L-Tyrosine. Tetrahydrobiopterin + L-Phenylalanine + Oxygen <=> Dihydrobiopterin + L-Tyrosine + H2O (R01795, EC 1.14.16.1). Catalysed by phenylalanine-4-hydroxylase: phhA (VV93_v1c39510).
* Mandelonitrile <=> Prunasin. Prunasin + H2O <=> Mandelonitrile + D-Glucose (R02558, EC 3.2.1.21). Catalysed by beta-glucosidase: VV93_v1c31440; beta-glucosidase: VV93_v1c31290.
* Prunasin <=> Amygdalin. Prunasin + D-Glucose <=> Amygdalin + H2O (R02985, EC 3.2.1.21). Catalysed by beta-glucosidase: VV93_v1c31440; beta-glucosidase: VV93_v1c31290.
* Quercetin <=> Isoquercitrin. Isoquercitrin + H2O <=> Quercetin + beta-D-Glucose (R13065, EC 3.2.1.21). Catalysed by beta-glucosidase: VV93_v1c31440; beta-glucosidase: VV93_v1c31290.
* 4-Coumaryl alcohol <=> p-Hydroxyphenyl lignin (R04007, EC 1.11.1.21). Catalysed by catalase-peroxidase: VV93_v1c14140.
* Coniferyl alcohol <=> Guaiacyl lignin (R02596, EC 1.11.1.21). Catalysed by catalase-peroxidase: VV93_v1c14140.
* Sinapyl alcohol <=> Syringyl lignin (R03919, EC 1.11.1.21). Catalysed by catalase-peroxidase: VV93_v1c14140.
* Itaconate <=> Itaconyl-CoA. ATP + Itaconate + CoA <=> ADP + Orthophosphate + Itaconyl-CoA (R02404, EC 6.2.1.5). Catalysed by succinyl-CoA synthetase alpha subunit: sucD; succinyl-CoA synthetase beta subunit: sucC.
* Glycerone phosphate <=> Methylglyoxal. Glycerone phosphate <=> Methylglyoxal + Orthophosphate (R01016, EC 4.2.3.3). Catalysed by methylglyoxal synthase: mgsA (VV93_v1c36310).
* GTP <=> GMP. GTP + H2O <=> GMP + Diphosphate (R00426, EC 3.6.1.9). Catalysed by nucleoside triphosphate diphosphatase: mazG.
* GTP <=> Guanosine 3'-diphosphate 5'-triphosphate. ATP + GTP <=> AMP + Guanosine 3'-diphosphate 5'-triphosphate (R00429, EC 2.7.6.5). Catalysed by GTP pyrophosphokinase: VV93_v1c25300; GTP diphosphokinase / guanosine-3',5'-bis(diphosphate) 3'-diphosphatase: VV93_v1c02200.
* Guanosine 3'-diphosphate 5'-triphosphate <=> Guanosine 3',5'-bis(diphosphate). Guanosine 3'-diphosphate 5'-triphosphate + H2O <=> Guanosine 3',5'-bis(diphosphate) + Orthophosphate (R03409, EC 3.6.1.11, 3.6.1.40). Catalysed by exopolyphosphatase / guanosine-5'-triphosphate,3'-diphosphate pyrophosphatase: VV93_v1c06730, VV93_v1c29050.
* Guanosine 3',5'-bis(diphosphate) <=> GDP. Guanosine 3',5'-bis(diphosphate) + H2O <=> GDP + Diphosphate (R00336, EC 3.1.7.2). Catalysed by GTP diphosphokinase / guanosine-3',5'-bis(diphosphate) 3'-diphosphatase: VV93_v1c02200.
* GDP <=> GTP. GTP + Pyruvate <=> GDP + Phosphoenolpyruvate (R00430, EC 2.7.1.40). Catalysed by pyruvate kinase: VV93_v1c04660, VV93_v1c12070, VV93_v1c37090.
* GTP <=> 3',5'-Cyclic GMP. GTP <=> 3',5'-Cyclic GMP + Diphosphate (R00434, EC 4.6.1.1). Catalysed by adenylate cyclase, class 1: cyaA (VV93_v1c00740).
* GMP <=> Guanosine. ATP + Guanosine <=> ADP + GMP (R01228, EC 2.7.1.73). Catalysed by inosine kinase: VV93_v1c12590, VV93_v1c37190.
* Guanine <=> GMP. GMP + Diphosphate <=> Guanine + 5-Phospho-alpha-D-ribose 1-diphosphate (R01229, EC 2.4.2.22, 2.4.2.8). Catalysed by hypoxanthine phosphoribosyltransferase: VV93_v1c24810; xanthine phosphoribosyltransferase: VV93_v1c07940.
* Xanthine <=> Xanthosine 5'-phosphate. Xanthosine 5'-phosphate + Diphosphate <=> Xanthine + 5-Phospho-alpha-D-ribose 1-diphosphate (R02142, EC 2.4.2.22, 2.4.2.8). Catalysed by hypoxanthine phosphoribosyltransferase: VV93_v1c24810; xanthine phosphoribosyltransferase: VV93_v1c07940.
* Xanthosine 5'-phosphate <=> Xanthosine. Xanthosine 5'-phosphate + H2O <=> Xanthosine + Orthophosphate (R02719, EC 3.1.3.5). Catalysed by 5'-nucleotidase: VV93_v1c37360; 5'/3'-nucleotidase: surE; 5'-nucleotidase / UDP-sugar diphosphatase: ushA.
* Xanthosine <=> Xanthine. Xanthosine + Orthophosphate <=> Xanthine + alpha-D-Ribose 1-phosphate (R02297, EC 2.4.2.1). Catalysed by purine-nucleoside phosphorylase: xapA; purine-nucleoside phosphorylase: deoD; purine/pyrimidine-nucleoside phosphorylase: VV93_v1c30550.
* dGTP <=> dGMP. dGTP + H2O <=> dGMP + Diphosphate (R01855, EC 3.6.1.-). Catalysed by XTP/dITP diphosphohydrolase: VV93_v1c25850.
* dGTP <=> Deoxyguanosine. dGTP + H2O <=> Deoxyguanosine + Triphosphate (R01856, EC 3.1.5.1). Catalysed by dGTPase: VV93_v1c10330.
* Deoxyguanosine <=> dGMP. dGMP + H2O <=> Deoxyguanosine + Orthophosphate (R01968, EC 3.1.3.5, 3.1.3.89). Catalysed by 5'-nucleotidase: VV93_v1c37360; 5'/3'-nucleotidase: surE; 5'-deoxynucleotidase: VV93_v1c10340; 5'-nucleotidase / UDP-sugar diphosphatase: ushA.
* Deoxyguanosine <=> Guanine. Deoxyguanosine + Orthophosphate <=> Guanine + 2-Deoxy-D-ribose 1-phosphate (R01969, EC 2.4.2.1). Catalysed by purine-nucleoside phosphorylase: xapA; purine-nucleoside phosphorylase: deoD.
* GTP <=> dGTP. GTP + Formate <=> dGTP + CO2 + H2O (R11633, EC 1.1.98.6). Catalysed by ribonucleoside-triphosphate reductase (formate): VV93_v1c38380.
* Dihydrofolate <=> Folate. Dihydrofolate + NAD+ <=> Folate + NADH + H+ (R02235, EC 1.5.1.3). Catalysed by dihydrofolate reductase: VV93_v1c04420.
* Folate <=> Tetrahydrofolate. Tetrahydrofolate + 2 NAD+ <=> Folate + 2 NADH + 2 H+ (R00937, EC 1.5.1.3). Catalysed by dihydrofolate reductase: VV93_v1c04420.
* Tetrahydrofolate <=> 10-Formyltetrahydrofolate. 10-Formyltetrahydrofolate + H2O <=> Formate + Tetrahydrofolate (R00944, EC 3.5.1.10). Catalysed by formyltetrahydrofolate deformylase: purU (VV93_v1c09690).
* Folinic acid <=> 5,10-Methenyltetrahydrofolate. ATP + Folinic acid + H+ <=> ADP + Orthophosphate + 5,10-Methenyltetrahydrofolate (R02301, EC 6.3.3.2). Catalysed by 5-formyltetrahydrofolate cyclo-ligase: VV93_v1c25570.
* Tetrahydrofolate <=> 10-Formyltetrahydrofolate. L-Methionyl-tRNA + 10-Formyltetrahydrofolate <=> Tetrahydrofolate + N-Formylmethionyl-tRNA (R03940, EC 2.1.2.9). Catalysed by methionyl-tRNA formyltransferase: fmt (VV93_v1c29480).
* Tetrahydrofolate <=> 5,10-Methenyltetrahydrofolate. 5'-Phosphoribosylglycinamide + 5,10-Methenyltetrahydrofolate + H2O <=> 5'-Phosphoribosyl-N-formylglycinamide + Tetrahydrofolate (R04326, EC 2.1.2.2). Catalysed by phosphoribosylglycinamide formyltransferase 1: purN.
* Folate <=> Tetrahydrofolate. Tetrahydrofolate + 2 NADP+ <=> Folate + 2 NADPH + 2 H+ (R00940, EC 1.5.1.3). Catalysed by dihydrofolate reductase: VV93_v1c04420.
* Dihydrofolate <=> Folate. Dihydrofolate + NADP+ <=> Folate + NADPH + H+ (R02236, EC 1.5.1.3). Catalysed by dihydrofolate reductase: VV93_v1c04420.
* Thiosulfate <=> Sulfite. Thiosulfate + Cyanide ion <=> Sulfite + Thiocyanate (R01931, EC 2.8.1.1). Catalysed by thiosulfate/3-mercaptopyruvate sulfurtransferase: VV93_v1c40360; thiosulfate sulfurtransferase: VV93_v1c01050; thiosulfate sulfurtransferase: VV93_v1c35370.
* P1,P4-Bis(5'-adenosyl)tetraphosphate <=> ADP. P1,P4-Bis(5'-adenosyl)tetraphosphate + H2O <=> 2 ADP (R00125, EC 3.6.1.41). Catalysed by bis(5'-nucleosyl)-tetraphosphatase (symmetrical): apaH (VV93_v1c04430).
* AMP <=> Adenine. AMP + H2O <=> Adenine + D-Ribose 5-phosphate (R00182, EC 3.2.2.4). Catalysed by pyrimidine/purine-5'-nucleotide nucleosidase: VV93_v1c08210.
* Adenosine <=> Adenine. Adenosine + Orthophosphate <=> Adenine + alpha-D-Ribose 1-phosphate (R01561, EC 2.4.2.1). Catalysed by purine-nucleoside phosphorylase: xapA; purine-nucleoside phosphorylase: deoD; purine-nucleoside/S-methyl-5'-thioadenosine phosphorylase / adenosine deaminase: VV93_v1c06500; purine/pyrimidine-nucleoside phosphorylase: VV93_v1c30550.
* AMP <=> Adenine. AMP + Diphosphate <=> Adenine + 5-Phospho-alpha-D-ribose 1-diphosphate (R00190, EC 2.4.2.7). Catalysed by adenine phosphoribosyltransferase: VV93_v1c21190.
* ATP <=> AMP. ATP + H2O <=> AMP + Diphosphate (R00087, EC 3.6.1.9). Catalysed by nucleoside triphosphate diphosphatase: mazG.
* ATP <=> 3',5'-Cyclic AMP. ATP <=> 3',5'-Cyclic AMP + Diphosphate (R00089, EC 4.6.1.1). Catalysed by adenylate cyclase, class 1: cyaA.
* 3',5'-Cyclic AMP <=> AMP. 3',5'-Cyclic AMP + H2O <=> AMP (R00191, EC 3.1.4.53). Catalysed by 3',5'-cyclic-AMP phosphodiesterase: VV93_v1c05260.
* dATP <=> dADP. dATP + Pyruvate <=> dADP + Phosphoenolpyruvate (R01138, EC 2.7.1.40). Catalysed by pyruvate kinase: VV93_v1c04660, VV93_v1c12070, VV93_v1c37090.
* dADP <=> dAMP. ATP + dAMP <=> ADP + dADP (R01547, EC 2.7.4.3). Catalysed by adenylate kinase: adk.
* dAMP <=> Deoxyadenosine. dAMP + H2O <=> Deoxyadenosine + Orthophosphate (R02088, EC 3.1.3.5, 3.1.3.89). Catalysed by 5'-nucleotidase: VV93_v1c37360; 5'/3'-nucleotidase: surE; 5'-deoxynucleotidase: VV93_v1c10340; 5'-nucleotidase / UDP-sugar diphosphatase: ushA.
* Deoxyadenosine <=> Deoxyinosine. Deoxyadenosine + H2O <=> Deoxyinosine + Ammonia (R02556, EC 3.5.4.4). Catalysed by adenosine deaminase: add.
* Deoxyadenosine <=> Adenine. Deoxyadenosine + Orthophosphate <=> Adenine + 2-Deoxy-D-ribose 1-phosphate (R02557, EC 2.4.2.1). Catalysed by purine-nucleoside phosphorylase: xapA; purine-nucleoside phosphorylase: deoD.
* ATP <=> dATP. ATP + Formate <=> dATP + CO2 + H2O (R11634, EC 1.1.98.6). Catalysed by ribonucleoside-triphosphate reductase (formate): VV93_v1c38380.
* L-Methionine <=> L-Methionine S-oxide. L-Methionine + Thioredoxin disulfide + H2O <=> L-Methionine S-oxide + Thioredoxin (R02025, EC 1.8.4.14). Catalysed by L-methionine (R)-S-oxide reductase: VV93_v1c15200.
* Cob(I)yrinate a,c diamide <=> Adenosyl cobyrinate a,c diamide. Cob(I)yrinate a,c diamide + ATP <=> Adenosyl cobyrinate a,c diamide + Triphosphate (R05220, EC 2.5.1.17). Catalysed by cob(I)alamin adenosyltransferase: VV93_v1c11810.
* 1-(5'-Phosphoribosyl)-5-amino-4-imidazolecarboxamide <=> 5-Amino-4-imidazolecarboxyamide. 1-(5'-Phosphoribosyl)-5-amino-4-imidazolecarboxamide + Diphosphate <=> 5-Amino-4-imidazolecarboxyamide + 5-Phospho-alpha-D-ribose 1-diphosphate (R04378, EC 2.4.2.7). Catalysed by adenine phosphoribosyltransferase: VV93_v1c21190.
* IMP <=> Inosine. ATP + Inosine <=> ADP + IMP (R01131, EC 2.7.1.73). Catalysed by inosine kinase: VV93_v1c12590, VV93_v1c37190.
* Hypoxanthine <=> Deoxyinosine. Deoxyinosine + Orthophosphate <=> Hypoxanthine + 2-Deoxy-D-ribose 1-phosphate (R02748, EC 2.4.2.1). Catalysed by purine-nucleoside phosphorylase: xapA; purine-nucleoside phosphorylase: deoD.
* IMP <=> Hypoxanthine. IMP + Diphosphate <=> Hypoxanthine + 5-Phospho-alpha-D-ribose 1-diphosphate (R01132, EC 2.4.2.8). Catalysed by hypoxanthine phosphoribosyltransferase: VV93_v1c24810.
* IMP <=> GMP. IMP + Ammonia + NADP+ <=> GMP + NADPH + H+ (R01134, EC 1.7.1.7). Catalysed by GMP reductase: VV93_v1c41090.
* Dimethylallyl diphosphate <=> tRNA containing 6-isopentenyladenosine. Dimethylallyl diphosphate + tRNA adenine <=> Diphosphate + tRNA containing 6-isopentenyladenosine (R01122, EC 2.5.1.75). Catalysed by tRNA dimethylallyltransferase: miaA (VV93_v1c28000).
* 3-Methyl-2-oxobutanoic acid <=> L-Valine. L-Valine + Pyruvate <=> 3-Methyl-2-oxobutanoic acid + L-Alanine (R01215, EC 2.6.1.66). Catalysed by valine--pyruvate aminotransferase: avtA (VV93_v1c00070); alanine-synthesizing transaminase: alaA.
* 3-Methyl-2-oxobutanoic acid <=> [Dihydrolipoyllysine-residue (2-methylpropanoyl)transferase] S-(2-methylpropanoyl)dihydrolipoyllysine. 3-Methyl-2-oxobutanoic acid + Enzyme N6-(lipoyl)lysine <=> [Dihydrolipoyllysine-residue (2-methylpropanoyl)transferase] S-(2-methylpropanoyl)dihydrolipoyllysine + CO2 (R01701, EC 1.2.4.4). Catalysed by 2-oxoisovalerate dehydrogenase E1 component subunit alpha: pdhA; 2-oxoisovalerate dehydrogenase E1 component subunit beta: pdhB.
* 2-Oxobutanoate <=> Propanoyl-CoA. 2-Oxobutanoate + CoA <=> Propanoyl-CoA + Formate (R06987, EC 2.3.1.54). Catalysed by formate C-acetyltransferase: VV93_v1c20520.
* 2-Oxobutanoate <=> 2-(alpha-Hydroxypropyl)thiamine diphosphate. 2-Oxobutanoate + Thiamin diphosphate <=> 2-(alpha-Hydroxypropyl)thiamine diphosphate + CO2 (R10996, EC 1.2.4.4). Catalysed by 2-oxoisovalerate dehydrogenase E1 component subunit alpha: pdhA; 2-oxoisovalerate dehydrogenase E1 component subunit beta: pdhB.
* 2-(alpha-Hydroxypropyl)thiamine diphosphate <=> Enzyme N6-(S-propyldihydrolipoyl)lysine. 2-(alpha-Hydroxypropyl)thiamine diphosphate + Enzyme N6-(lipoyl)lysine <=> Enzyme N6-(S-propyldihydrolipoyl)lysine + Thiamin diphosphate (R10997, EC 1.2.4.4). Catalysed by 2-oxoisovalerate dehydrogenase E1 component subunit alpha: pdhA; 2-oxoisovalerate dehydrogenase E1 component subunit beta: pdhB.
* (S)-3-Methyl-2-oxopentanoic acid <=> [Dihydrolipoyllysine-residue (2-methylpropanoyl)transferase] S-(2-methylbutanoyl)dihydrolipoyllysine. (S)-3-Methyl-2-oxopentanoic acid + Enzyme N6-(lipoyl)lysine <=> [Dihydrolipoyllysine-residue (2-methylpropanoyl)transferase] S-(2-methylbutanoyl)dihydrolipoyllysine + CO2 (R04225, EC 1.2.4.4). Catalysed by 2-oxoisovalerate dehydrogenase E1 component subunit alpha: pdhA; 2-oxoisovalerate dehydrogenase E1 component subunit beta: pdhB.
* (S)-2-Methylbutanoyl-CoA <=> [Dihydrolipoyllysine-residue (2-methylpropanoyl)transferase] S-(2-methylbutanoyl)dihydrolipoyllysine. (S)-2-Methylbutanoyl-CoA + Enzyme N6-(dihydrolipoyl)lysine <=> CoA + [Dihydrolipoyllysine-residue (2-methylpropanoyl)transferase] S-(2-methylbutanoyl)dihydrolipoyllysine (R03174, EC 2.3.1.168). Catalysed by 2-oxoisovalerate dehydrogenase E2 component (dihydrolipoyl transacylase): pdhC.
* D-Fructose 1-phosphate <=> Glycerone phosphate. D-Fructose 1-phosphate <=> Glycerone phosphate + D-Glyceraldehyde (R02568, EC 4.1.2.13). Catalysed by fructose-bisphosphate aldolase, class II: VV93_v1c25640.
* D-Fructose 1-phosphate <=> D-Fructose 1,6-bisphosphate. ATP + D-Fructose 1-phosphate <=> ADP + D-Fructose 1,6-bisphosphate (R13203, EC 2.7.1.56). Catalysed by 1-phosphofructokinase: VV93_v1c37020.
* D-Fructose <=> D-Fructose 1-phosphate. Protein N(pi)-phospho-L-histidine + D-Fructose <=> Protein histidine + D-Fructose 1-phosphate (R03232, EC 2.7.1.202). Catalysed by fructose PTS system EIIA component: VV93_v1c31820; fructose PTS system EIIB component: VV93_v1c31770; fructose PTS system EIIBC or EIIC component: VV93_v1c37010.
* alpha-D-Glucose <=> beta-D-Glucose (R01602, EC 5.1.3.3). Catalysed by aldose 1-epimerase: galM.
* alpha-D-Glucose <=> Dextrin. Dextrin + H2O <=> D-Glucose + Dextrin (R01791, EC 3.2.1.10). Catalysed by oligo-1,6-glucosidase: VV93_v1c37520.
* alpha-D-Glucose 6-phosphate <=> alpha-D-Glucose. Protein N(pi)-phospho-L-histidine + D-Glucose <=> Protein histidine + alpha-D-Glucose 6-phosphate (R02738, EC 2.7.1.199). Catalysed by sugar PTS system EIIA component: crr (VV93_v1c09020); glucose PTS system EIICB or EIICBA component: ptsG (VV93_v1c12000), VV93_v1c43320.
* CTP <=> CMP. CTP + H2O <=> CMP + Diphosphate (R00515, EC 3.6.1.9, 3.6.1.-). Catalysed by nucleoside triphosphate diphosphatase: mazG; nucleoside triphosphate pyrophosphatase: maf (VV93_v1c26540).
* CMP <=> Cytosine. CMP + H2O <=> Cytosine + D-Ribose 5-phosphate (R00510, EC 3.2.2.10). Catalysed by pyrimidine/purine-5'-nucleotide nucleosidase: VV93_v1c08210.
* CMP <=> Cytidine. CMP + H2O <=> Cytidine + Orthophosphate (R00511, EC 3.1.3.5, 3.1.3.-). Catalysed by 5'-nucleotidase: VV93_v1c37360; 5'/3'-nucleotidase: surE; pyrimidine 5'-nucleotidase: VV93_v1c34480; 5'-nucleotidase / UDP-sugar diphosphatase: ushA.
* Cytidine <=> Uridine. Cytidine + H2O <=> Uridine + Ammonia (R01878, EC 3.5.4.5). Catalysed by cytidine deaminase: VV93_v1c17220.
* Uracil <=> Cytosine. Cytosine + H2O <=> Uracil + Ammonia (R00974, EC 3.5.4.1). Catalysed by cytosine/creatinine deaminase: VV93_v1c41780.
* Cytidine <=> Cytosine. Cytidine + Orthophosphate <=> Cytosine + alpha-D-Ribose 1-phosphate (R02296, EC 2.4.2.2). Catalysed by purine/pyrimidine-nucleoside phosphorylase: VV93_v1c30550.
* CMP <=> Cytidine. ATP + Cytidine <=> ADP + CMP (R00513, EC 2.7.1.48). Catalysed by uridine kinase: VV93_v1c11790.
* CMP <=> Cytidine. UTP + Cytidine <=> UDP + CMP (R00516). Catalysed by uridine kinase: VV93_v1c11790.
* CMP <=> Cytidine. GTP + Cytidine <=> GDP + CMP (R00517, EC 2.7.1.48). Catalysed by uridine kinase: VV93_v1c11790.
* CMP <=> Cytidine. dATP + Cytidine <=> dADP + CMP (R01548). Catalysed by uridine kinase: VV93_v1c11790.
* CMP <=> Cytidine. dGTP + Cytidine <=> dGDP + CMP (R02091). Catalysed by uridine kinase: VV93_v1c11790.
* CMP <=> Cytidine. dCTP + Cytidine <=> dCDP + CMP (R02371). Catalysed by uridine kinase: VV93_v1c11790.
* CMP <=> Cytidine. dUTP + Cytidine <=> dUDP + CMP (R02372). Catalysed by uridine kinase: VV93_v1c11790.
* CDP <=> CMP. ATP + CMP <=> ADP + CDP (R00512, EC 2.7.4.25). Catalysed by CMP/dCMP kinase: cmk (VV93_v1c12150).
* dUDP <=> dUMP. ATP + dUMP <=> ADP + dUDP (R02098, EC 2.7.4.9). Catalysed by dTMP kinase: tmk.
* dUMP <=> dCMP. dCMP + H2O <=> dUMP + Ammonia (R01663, EC 3.5.4.12). Catalysed by dCMP deaminase: VV93_v1c40220.
* dUTP <=> UTP. UTP + Formate <=> dUTP + CO2 + H2O (R11635, EC 1.1.98.6). Catalysed by ribonucleoside-triphosphate reductase (formate): VV93_v1c38380.
* CTP <=> dCTP. CTP + Formate <=> dCTP + CO2 + H2O (R11636, EC 1.1.98.6). Catalysed by ribonucleoside-triphosphate reductase (formate): VV93_v1c38380.
* Glutaconyl-1-CoA <=> Crotonoyl-CoA. Glutaconyl-1-CoA <=> Crotonoyl-CoA + CO2 (R03028, EC 1.3.8.6, 7.2.4.5). Catalysed by carboxybiotin decarboxylase: VV93_v1c25090.
* L-Serine <=> D-Serine (R00589, EC 5.1.1.10). Catalysed by amino-acid racemase: alr.
* D-Serine <=> Pyruvate. D-Serine <=> Pyruvate + Ammonia (R00221, EC 4.3.1.18). Catalysed by D-serine dehydratase: VV93_v1c40820.
* L-Serine <=> Dehydroalanine. L-Serine <=> Dehydroalanine + H2O (R00590, EC 4.3.1.17). Catalysed by L-serine dehydratase: VV93_v1c18490, VV93_v1c34670.
* L-Serine <=> 5,10-Methylenetetrahydromethanopterin. L-Serine + 5,6,7,8-Tetrahydromethanopterin <=> 5,10-Methylenetetrahydromethanopterin + Glycine + H2O (R09099, EC 2.1.2.1). Catalysed by glycine hydroxymethyltransferase: glyA, VV93_v1c36920.
* Chitin <=> N-Acetyl-D-glucosamine. Chitin + H2O <=> N-Acetyl-D-glucosamine + Chitin (R01206, EC 3.2.1.14). Catalysed by chitinase: VV93_v1c22960, VV93_v1c30530.
* Chitin <=> Chitobiose. Chitin + H2O <=> Chitobiose + Chitin (R02334, EC 3.2.1.14). Catalysed by chitinase: VV93_v1c22960, VV93_v1c30530.
* Chitobiose <=> N-Acetyl-D-glucosamine. Chitobiose + H2O <=> 2 N-Acetyl-D-glucosamine (R00022, EC 3.2.1.52). Catalysed by beta-N-acetylhexosaminidase: VV93_v1c06370; hexosaminidase: VV93_v1c08730, VV93_v1c24540, VV93_v1c40780.
* Chitobiose <=> N-Acetyl-alpha-D-glucosamine 1-phosphate. Chitobiose + Orthophosphate <=> N-Acetyl-D-glucosamine + N-Acetyl-alpha-D-glucosamine 1-phosphate (R09942, EC 2.4.1.280). Catalysed by N,N'-diacetylchitobiose phosphorylase: VV93_v1c24550.
* Uroporphyrinogen I <=> Coproporphyrinogen I. Uroporphyrinogen I <=> Coproporphyrinogen I + 4 CO2 (R04972, EC 4.1.1.37). Catalysed by uroporphyrinogen decarboxylase: hemE.
* Heme <=> Heme O. Heme + H2O + trans,trans-Farnesyl diphosphate <=> Heme O + Diphosphate (R07411, EC 2.5.1.141). Catalysed by heme o synthase: VV93_v1c40470.
* Heme O <=> Heme A. Heme O + H2O + 2 Acceptor <=> Heme A + 2 Reduced acceptor (R07412, EC 1.17.99.9). Catalysed by heme a synthase: VV93_v1c40480.
* Hydroxyproline <=> L-1-Pyrroline-3-hydroxy-5-carboxylate. Hydroxyproline + NAD+ <=> L-1-Pyrroline-3-hydroxy-5-carboxylate + NADH + H+ (R03291, EC 1.5.1.2). Catalysed by pyrroline-5-carboxylate reductase: VV93_v1c25810.
* Hydroxyproline <=> L-1-Pyrroline-3-hydroxy-5-carboxylate. Hydroxyproline + NADP+ <=> L-1-Pyrroline-3-hydroxy-5-carboxylate + NADPH + H+ (R03293, EC 1.5.1.2). Catalysed by pyrroline-5-carboxylate reductase: VV93_v1c25810.
* alpha-D-Ribose 1-phosphate <=> D-Ribose 5-phosphate (R01057, EC 5.4.2.2, 5.4.2.7). Catalysed by phosphoglucomutase: VV93_v1c09430; phosphopentomutase: VV93_v1c23980.
* UMP <=> UTP. UTP + H2O <=> UMP + Diphosphate (R00662, EC 3.6.1.9, 3.6.1.-). Catalysed by nucleoside triphosphate diphosphatase: mazG; nucleoside triphosphate pyrophosphatase: maf; UTP pyrophosphatase: VV93_v1c13970.
* UMP <=> Uridine. UMP + H2O <=> Uridine + Orthophosphate (R00963, EC 3.1.3.5, 3.1.3.-). Catalysed by 5'-nucleotidase: VV93_v1c37360; 5'/3'-nucleotidase: surE; pyrimidine 5'-nucleotidase: VV93_v1c34480; 5'-nucleotidase / UDP-sugar diphosphatase: ushA.
* UMP <=> Uracil. UMP + Diphosphate <=> Uracil + 5-Phospho-alpha-D-ribose 1-diphosphate (R00966, EC 2.4.2.9). Catalysed by uracil phosphoribosyltransferase: upp (VV93_v1c22390).
* UMP <=> Uridine. UTP + Uridine <=> UDP + UMP (R00967). Catalysed by uridine kinase: VV93_v1c11790.
* UMP <=> Uridine. GTP + Uridine <=> GDP + UMP (R00968, EC 2.7.1.48). Catalysed by uridine kinase: VV93_v1c11790.
* UMP <=> Uridine. ITP + Uridine <=> IDP + UMP (R00970). Catalysed by uridine kinase: VV93_v1c11790.
* UMP <=> Uridine. dGTP + Uridine <=> dGDP + UMP (R01880). Catalysed by uridine kinase: VV93_v1c11790.
* UMP <=> Uridine. dTTP + Uridine <=> dTDP + UMP (R02097). Catalysed by uridine kinase: VV93_v1c11790.
* UMP <=> Uridine. dCTP + Uridine <=> dCDP + UMP (R02327). Catalysed by uridine kinase: VV93_v1c11790.
* UMP <=> Uridine. dUTP + Uridine <=> dUDP + UMP (R02332). Catalysed by uridine kinase: VV93_v1c11790.
* UMP <=> Uracil. UMP + H2O <=> Uracil + D-Ribose 5-phosphate (R12955, EC 3.2.2.10). Catalysed by pyrimidine/purine-5'-nucleotide nucleosidase: VV93_v1c08210.
* Riboflavin <=> FMN. FMN + H2O <=> Riboflavin + Orthophosphate (R00548, EC 3.1.3.102). Catalysed by FMN hydrolase / 5-amino-6-(5-phospho-D-ribitylamino)uracil phosphatase: VV93_v1c00800, VV93_v1c16410.
* Thiamin diphosphate <=> Thiamin monophosphate. Thiamin diphosphate + H2O <=> Thiamin monophosphate + Orthophosphate (R00615, EC 3.6.1.-). Catalysed by ribosome biogenesis GTPase / thiamine phosphate phosphatase: VV93_v1c28060, VV93_v1c30800.
* Thiamin diphosphate <=> Thiamin triphosphate. Thiamin diphosphate + ADP <=> Thiamin triphosphate + AMP (R11319, EC 2.7.4.3). Catalysed by adenylate kinase: adk.
* Inositol 1-phosphate <=> myo-Inositol. Inositol 1-phosphate + H2O <=> myo-Inositol + Orthophosphate (R01185, EC 3.1.3.25). Catalysed by myo-inositol-1(or 4)-monophosphatase: VV93_v1c06980.
* Menaquinone <=> Menaquinol. Menaquinone + H+ + NADH <=> Menaquinol + NAD+ (R02964, EC 1.6.5.2). Catalysed by NAD(P)H dehydrogenase (quinone): VV93_v1c22350, VV93_v1c45190.
* 2-Polyprenyl-6-methoxyphenol <=> 2-Polyprenyl-6-methoxy-1,4-benzoquinone. 2-Polyprenyl-6-methoxyphenol + Oxygen <=> 2-Polyprenyl-6-methoxy-1,4-benzoquinone + H2O (R08773, EC 1.14.13.-). Catalysed by 2-octaprenyl-6-methoxyphenol hydroxylase: VV93_v1c25540.
* 2-Polyprenyl-6-methoxy-1,4-benzoquinone <=> 2-Polyprenyl-3-methyl-6-methoxy-1,4-benzoquinone. 2-Polyprenyl-6-methoxy-1,4-benzoquinone + S-Adenosyl-L-methionine <=> 2-Polyprenyl-3-methyl-6-methoxy-1,4-benzoquinone + S-Adenosyl-L-homocysteine (R08774). Catalysed by demethylmenaquinone methyltransferase / 2-methoxy-6-polyprenyl-1,4-benzoquinol methylase: ubiE.
* 2-Polyprenyl-3-methyl-6-methoxy-1,4-benzoquinone <=> 2-Polyprenyl-3-methyl-5-hydroxy-6-methoxy-1,4-benzoquinone. 2-Polyprenyl-3-methyl-6-methoxy-1,4-benzoquinone + Reduced acceptor + Oxygen <=> 2-Polyprenyl-3-methyl-5-hydroxy-6-methoxy-1,4-benzoquinone + Acceptor + H2O (R08775, EC 1.14.13.-). Catalysed by 3-demethoxyubiquinol 3-hydroxylase: VV93_v1c08550.
* Links Ubiquinol and Ubiquinone. 2 Ubiquinol + Oxygen + 4 H+ <=> 2 Ubiquinone + 2 H2O + 4 H+ (R11325, EC 7.1.1.7). Catalysed by cytochrome bd ubiquinol oxidase subunit I: VV93_v1c19930; cytochrome bd ubiquinol oxidase subunit II: VV93_v1c19920.
